NM10 (wtscott31/megasphaera-mjr8396c-gem): L-arginine degradation VI (arginase 2 pathway)
Organism: an organism or community that the file does not name
5 reactions and 1 gene.

1. trans-4-Hydroxy-L-proline:NAD+ 5-oxidoreductase, EC 1.5.1.2
   NAD + trans-4-Hydroxy-L-proline → 2 H+ + NADH + 3-Hydroxy-L-1-pyrroline-5-carboxylate  (cytosol)
   Genes: APHY01000051_1_15

2. trans-4-Hydroxy-L-proline:NADP+ 5-oxidoreductase, EC 1.5.1.2
   NADP + trans-4-Hydroxy-L-proline → 2 H+ + NADPH + 3-Hydroxy-L-1-pyrroline-5-carboxylate  (cytosol)
   Genes: APHY01000051_1_15

3. L-Proline:NAD+ 5-oxidoreductase, EC 1.5.1.2
   2 H+ + NADH + 1-Pyrroline-5-carboxylate → NAD + L-Proline  (cytosol)
   Genes: APHY01000051_1_15

4. proline oxidase, EC 1.5.1.2
   L-Proline + Ubiquinone-8 → H+ + 1-Pyrroline-5-carboxylate + Ubiquinol-8  (cytosol)
   Genes: APHY01000051_1_15

5. L-Proline:NADP+ 5-oxidoreductase, EC 1.5.1.2
   2 H+ + NADPH + 1-Pyrroline-5-carboxylate → NADP + L-Proline  (cytosol)
   Genes: APHY01000051_1_15